iEco1339_MG1655 (brunopalau/BIO334): Anaplerotic Reactions
Organism: Escherichia coli str. K-12 substr. MG1655
8 reactions and 10 genes.

reaction | equation | compartment | EC | gene rule | PMID
r_ICL: Isocitrate lyase | Isocitrate -> Succinate + Glyoxylate | cytosol | 4.1.3.1 | aceA | -
r_MALS: malate synthase | Glyoxylate + H2O + Acetyl-CoA -> L-Malate + H+ + CoA | cytosol | 4.1.3.2 | aceB or glcB | -
r_ME1: malic enzyme (NAD) | L-Malate + NAD+ -> NADH + CO2 + Pyruvate | cytosol | 1.1.1.38 | maeA | -
r_ME2: malic enzyme (NADP) | L-Malate + NADP+ -> CO2 + Pyruvate + NADPH | cytosol | 1.1.1.40 | maeB | -
r_PPA: inorganic diphosphatase | Diphosphate + H2O -> H+ + 2 Phosphate | cytosol | 3.6.1.1 | ppa or ppx or umpG | -
r_PPA2: inorganic triphosphatase | H2O + Inorganic triphosphate -> H+ + Diphosphate + Phosphate | cytosol | 3.6.1.1 | umpG or ppx | -
r_PPC: phosphoenolpyruvate carboxylase | CO2 + H2O + Phosphoenolpyruvate -> Oxaloacetate + Phosphate + H+ | cytosol | 4.1.1.31 | ppc | -
r_PPCK: phosphoenolpyruvate carboxykinase | ATP + Oxaloacetate -> ADP + CO2 + Phosphoenolpyruvate | cytosol | 4.1.1.49 | pck | -